Clostridium_innocuum_HFG2 (aitorres2/Analysis-of-Metabolic-Interactions-in-a-Synthetic-Consortium-Including-Butyrogenic-Gut-Microbes): reductive monocarboxylic acid cycle
Organism: [Clostridium] innocuum
3 reactions and 2 genes.

1. propanoyl-CoA:formate C-propanoyltransferase, EC 2.3.1.54
   CoA + 2-Oxobutyrate → Formate + Propionyl-CoA  (cytosol)
   Genes: contig_5_73573_71342

2. Acetyl-CoA:formate C-acetyltransferase, EC 2.3.1.54
   Pyruvate + CoA → Formate + Acetyl-CoA  (cytosol)
   Genes: contig_5_73573_71342

3. pyruvate ferredoxin oxidoreductase, EC 1.2.7.1
   H+ + CO2 + Acetyl-CoA + 2 Reducedferredoxin ⇌ Pyruvate + CoA + 2 Oxidizedferredoxin  (cytosol)
   Genes: contig_9_193932_190459